AGORA2 Acinetobacter baumannii SDF: Fatty acid oxidation
Organism: Acinetobacter baumannii SDF
8 reactions and 9 genes.

1. acetyl-CoA C-acyltransferase (butanoyl-CoA) (r) (ACACT2r), EC 2.3.1.16
   Acetyl-CoA + Butanoyl-CoA ⇌ 3-Oxohexanoyl-CoA + CoA  (cytosol)
   Genes: (Acinetobacter_baumannii_SDF__.RAST.CDS.3100 or Acinetobacter_baumannii_SDF__.RAST.CDS.2139 or Acinetobacter_baumannii_SDF__.RAST.CDS.561 or Acinetobacter_baumannii_SDF__.RAST.CDS.1463 or Acinetobacter_baumannii_SDF__.RAST.CDS.550) or (Acinetobacter_baumannii_SDF__.RAST.CDS.1949 or Acinetobacter_baumannii_SDF__.RAST.CDS.550 or Acinetobacter_baumannii_SDF__.RAST.CDS.1926 or Acinetobacter_baumannii_SDF__.RAST.CDS.1463 or Acinetobacter_baumannii_SDF__.RAST.CDS.561 or Acinetobacter_baumannii_SDF__.RAST.CDS.2139 or Acinetobacter_baumannii_SDF__.RAST.CDS.3100)

2. acetyl-CoA C-acyltransferase (hexanoyl-CoA) (r) (ACACT3r), EC 2.3.1.16
   Acetyl-CoA + Hexanoyl-CoA (n-C6:0CoA) ⇌ 3-Oxooctanoyl-CoA + CoA  (cytosol)
   Genes: Acinetobacter_baumannii_SDF__.RAST.CDS.2139 or Acinetobacter_baumannii_SDF__.RAST.CDS.3100 or Acinetobacter_baumannii_SDF__.RAST.CDS.1463 or Acinetobacter_baumannii_SDF__.RAST.CDS.561 or Acinetobacter_baumannii_SDF__.RAST.CDS.550

3. acetyl-CoA C-acyltransferase (octanoyl-CoA) (r) (ACACT4r), EC 2.3.1.16
   Acetyl-CoA + Octanoyl-CoA (n-C8:0CoA) ⇌ 3-Oxodecanoyl-CoA + CoA  (cytosol)
   Genes: Acinetobacter_baumannii_SDF__.RAST.CDS.550 or Acinetobacter_baumannii_SDF__.RAST.CDS.561 or Acinetobacter_baumannii_SDF__.RAST.CDS.1463 or Acinetobacter_baumannii_SDF__.RAST.CDS.3100 or Acinetobacter_baumannii_SDF__.RAST.CDS.2139

4. acetyl-CoA C-acyltransferase (decanoyl-CoA) (r) (ACACT5r), EC 2.3.1.16
   Acetyl-CoA + Decanoyl-CoA (n-C10:0CoA) ⇌ 3-Oxododecanoyl-CoA + CoA  (cytosol)
   Genes: Acinetobacter_baumannii_SDF__.RAST.CDS.550 or Acinetobacter_baumannii_SDF__.RAST.CDS.561 or Acinetobacter_baumannii_SDF__.RAST.CDS.1463 or Acinetobacter_baumannii_SDF__.RAST.CDS.3100 or Acinetobacter_baumannii_SDF__.RAST.CDS.2139

5. acetyl-CoA C-acyltransferase (dodecanoyl-CoA) (r) (ACACT6r), EC 2.3.1.16
   Acetyl-CoA + Dodecanoyl-CoA (n-C12:0CoA) ⇌ 3-Oxotetradecanoyl-CoA + CoA  (cytosol)
   Genes: Acinetobacter_baumannii_SDF__.RAST.CDS.550 or Acinetobacter_baumannii_SDF__.RAST.CDS.561 or Acinetobacter_baumannii_SDF__.RAST.CDS.1463 or Acinetobacter_baumannii_SDF__.RAST.CDS.3100 or Acinetobacter_baumannii_SDF__.RAST.CDS.2139

6. acetyl-CoA C-acyltransferase (tetradecanoyl-CoA) (r) (ACACT7r), EC 2.3.1.16
   Acetyl-CoA + Tetradecanoyl-CoA (n-C14:0CoA) ⇌ 3-oxopalmitoyl-CoA(4-) + CoA  (cytosol)
   Genes: Acinetobacter_baumannii_SDF__.RAST.CDS.3100 or Acinetobacter_baumannii_SDF__.RAST.CDS.2139 or Acinetobacter_baumannii_SDF__.RAST.CDS.561 or Acinetobacter_baumannii_SDF__.RAST.CDS.1463 or Acinetobacter_baumannii_SDF__.RAST.CDS.550

7. Acetyl Coenzyme A Acp Transacylase (ACOATA), EC 2.3.1.38
   acyl carrier protein + Acetyl-CoA ⇌ Acetyl-ACP + CoA  (cytosol)
   Genes: unknown gene and Acinetobacter_baumannii_SDF__.RAST.CDS.1429

8. Malonyl Coenzyme A-Acp Transacylase (MCOATA), EC 2.3.1.85
   acyl carrier protein + Malonyl-CoA ⇌ CoA + Malonyl-[acyl-carrier protein]  (cytosol)
   Genes: Acinetobacter_baumannii_SDF__.RAST.CDS.2548